Organism: Homo sapiens
Category: Metabolic

## Description
A triglyceride (TG, triacylglycerol, TAG, or triacylglyceride) is an ester derived from glycerol and three fatty acids. Triglycerides are the main constituents of body fat in humans and other animals, as well as vegetable fat. They are also present in the blood to enable the bidirectional transference of adipose fat and blood glucose from the liver, and are a major component of human skin oils. (Wikipedia) De novo biosynthesis of triglycerides is also known as the phosphatidic acid pathway, and it is mainly associated with the liver and adipose tissue. All membrane-localized enzymes are coloured dark green in the image. First, dihydroxyacetone phosphate (or glycerone phosphate) from glycolysis is used by the cytosolic enzyme glycerol-3-phosphate dehydrogenase [NAD(+)] to synthesize sn-glycerol 3-phosphate. Second, the mitochondrial outer membrane enzyme glycerol-3-phosphate acyltransferase esterifies an acyl-group to the sn-1 position of sn-glycerol 3-phosphate to form 1-acyl-sn-glycerol 3-phosphate (lysophosphatidic acid or LPA). The next three steps are localized to the endoplasmic reticulum membrane. The enzyme 1-acyl-sn-glycerol-3-phosphate acyltransferase converts LPA into phosphatidic acid (1,2-diacyl-sn-glycerol 3-phosphate) by esterifying an acyl-group to the sn-2 position of the glycerol backbone. Next, magnesium-dependent phosphatidate phosphatase catalyzes the conversion of phosphatidic acid into diacylglycerol. Last, the enzyme diacylglycerol O-acyltransferase synthesizes triacylglycerol from diacylglycerol and a fatty acyl-CoA.

## Reactions
1. NADH + Dihydroxyacetone phosphate + Hydrogen Ion => NAD + Glycerol 3-phosphate; catalyst: Glycerol-3-phosphate dehydrogenase [NAD(+)], cytoplasmic (GPD1)
2. Eicosanoyl-CoA + Glycerol 3-phosphate => Coenzyme A + LPA(20:0/0:0); catalyst: Glycerol-3-phosphate acyltransferase 1, mitochondrial (GPAM)
3. LPA(20:0/0:0) + cis-Vaccenoyl-CoA => Coenzyme A + PA(20:0/18:1(11Z)); catalyst: 1-acyl-sn-glycerol-3-phosphate acyltransferase alpha (AGPAT1)
4. PA(20:0/18:1(11Z)) + Water => DG(20:0/18:1(11Z)/0:0) + Phosphate; catalyst: Phosphatidate phosphatase LPIN1 (LPIN1)
5. Eicosapentaenoyl-CoA + DG(20:0/18:1(11Z)/0:0) => Coenzyme A + TG(20:0/18:1(11Z)/20:5(5Z,8Z,11Z,14Z,17Z)); catalyst: Diacylglycerol O-acyltransferase 1 (DGAT1)

## Linked pathways
Glycolysis via Dihydroxyacetone phosphate

## Proteins
Glycerol-3-phosphate acyltransferase 1, mitochondrial (GPAM, Q9HCL2); Glycerol-3-phosphate dehydrogenase [NAD(+)], cytoplasmic (GPD1, P21695); 1-acyl-sn-glycerol-3-phosphate acyltransferase alpha (AGPAT1, Q99943); Diacylglycerol O-acyltransferase 1 (DGAT1, O75907); Phosphatidate phosphatase LPIN1 (LPIN1, Q14693)

## Metabolites
Coenzyme A; DG(20:0/18:1(11Z)/0:0); Dihydroxyacetone phosphate; Eicosanoyl-CoA; Eicosapentaenoyl-CoA; Glycerol 3-phosphate; Hydrogen Ion; LPA(20:0/0:0); NAD; NADH; PA(20:0/18:1(11Z)); Phosphate; TG(20:0/18:1(11Z)/20:5(5Z,8Z,11Z,14Z,17Z)); Water; cis-Vaccenoyl-CoA

## References
PMID 18238778, PMID 21873652, PMID 16214399, PMID 8944226, PMID 24549054, PMID 7772607, PMID 14702039, PMID 17974005

Pathway: De Novo Triacylglycerol Biosynthesis TG(20:0/18:1(11Z)/20:5(5Z,8Z,11Z,14Z,17Z)) (SMP0019087, PW019962)